One subsystem of agita_genomic (mishakula-group/Dechloromonas_agitata_GSM), a genome-scale metabolic model of an organism or community that the file does not name: 8 reactions and 3 genes.

reaction | equation | compartment | EC | gene rule | PMID
4-hydroxybenzaldehyde:NAD+ oxidoreductase | H2O-c0 + NAD-c0 + p-Hydroxybenzaldehyde-c0 <-> 2 H+-c0 + NADH-c0 + 4-Hydroxybenzoate-c0 | cytosol | 1.2.1.28 | NZ_KI912532_1_1338042_1336603 or NZ_KI912532_1_1972421_1970919 | -
Benzaldehyde:NAD+ oxidoreductase | H2O-c0 + NAD-c0 + Benzaldehyde-c0 <-> 2 H+-c0 + NADH-c0 + Benzoate-c0 | cytosol | 1.2.1.29 | NZ_KI912532_1_1338042_1336603 or NZ_KI912532_1_1972421_1970919 | -
Phenylethylalcohol:NAD+ oxidoreductase | NAD-c0 + 2-phenylethanol-c0 <-> H+-c0 + NADH-c0 + alpha-Tolualdehyde-c0 | cytosol | 1.1.1.1 | NZ_KI912532_1_1578478_1579611 | -
4-Hydroxyphenylethanol:NAD+ oxidoreductase | NAD-c0 + Tyrosol <-> H+-c0 + NADH-c0 + 4-Hydroxyphenylacetaldehyde-c0 | cytosol | 1.1.1.1 | NZ_KI912532_1_1578478_1579611 | -
p-Methylbenzaldehyde:NADP+ oxidoreductase | H2O-c0 + NADP-c0 + p-Tolualdehyde-c0 <-> 2 H+-c0 + NADPH-c0 + Toluate-c0 | cytosol | 1.2.1.28 | NZ_KI912532_1_1338042_1336603 | -
rxn03934 | H2O-c0 + NADP-c0 + o-Tolualdehyde <-> 2 H+-c0 + NADPH-c0 + o-Toluate | cytosol | 1.2.1.28 | NZ_KI912532_1_1338042_1336603 | -
rxn03935 | H2O-c0 + NADP-c0 + m-Tolualdehyde-c0 <-> 2 H+-c0 + NADPH-c0 + m-toluate-c0 | cytosol | 1.2.1.28 | NZ_KI912532_1_1338042_1336603 | -
3-hydroxybenzaldehyde:NAD+ oxidoreductase | H2O-c0 + NAD-c0 + 3-Hydroxybenzaldehyde <-> 2 H+-c0 + NADH-c0 + 3-Hydroxybenzoate | cytosol | 1.2.1.28 | NZ_KI912532_1_1338042_1336603 or NZ_KI912532_1_1972421_1970919 | -

Genes: NZ_KI912532_1_1338042_1336603, NZ_KI912532_1_1972421_1970919, NZ_KI912532_1_1578478_1579611

Subsystem: toluene degradation to benzoate